Acyl-protein thioesterase 2 (gene LYPLA2, UniProt O95372, HMDBP00066, locus 1p36.11); also called APT-2, LPL-II, LysoPLA II, Lysophospholipase II (part 3 of 9)

Organism: Homo sapiens

Associated metabolites
PC(18:1(11Z)/22:6(4Z,8Z,10Z,13Z,16Z,19Z)-OH(7)); PC(18:1(11Z)/22:6(5Z,7Z,10Z,13Z,16Z,19Z)-OH(4)); PC(18:1(11Z)/22:6(5Z,8E,10Z,13Z,15E,19Z)-2OH(7S, 17S)); PC(18:1(11Z)/5-iso PGF2VI); PC(18:1(11Z)/6 keto-PGF1alpha); PC(18:1(11Z)/LTE4); PC(18:1(11Z)/PGD1); PC(18:1(11Z)/PGD2); PC(18:1(11Z)/PGE1); PC(18:1(11Z)/PGE2); PC(18:1(11Z)/PGF1alpha); PC(18:1(11Z)/PGF2alpha); PC(18:1(11Z)/PGJ2); PC(18:1(11Z)/TXB2); PC(18:1(12Z)-2OH(9,10)/14:0); PC(18:1(12Z)-2OH(9,10)/14:1(9Z)); PC(18:1(12Z)-2OH(9,10)/15:0); PC(18:1(12Z)-2OH(9,10)/16:0); PC(18:1(12Z)-2OH(9,10)/16:1(9Z)); PC(18:1(12Z)-2OH(9,10)/17:0); PC(18:1(12Z)-2OH(9,10)/18:0); PC(18:1(12Z)-2OH(9,10)/18:1(11Z)); PC(18:1(12Z)-2OH(9,10)/18:1(9Z)); PC(18:1(12Z)-2OH(9,10)/18:2(9Z,12Z)); PC(18:1(12Z)-2OH(9,10)/18:3(6Z,9Z,12Z)); PC(18:1(12Z)-2OH(9,10)/18:3(9Z,12Z,15Z)); PC(18:1(12Z)-2OH(9,10)/18:4(6Z,9Z,12Z,15Z)); PC(18:1(12Z)-2OH(9,10)/20:0); PC(18:1(12Z)-2OH(9,10)/20:1(11Z)); PC(18:1(12Z)-2OH(9,10)/20:2(11Z,14Z)); PC(18:1(12Z)-2OH(9,10)/20:3(5Z,8Z,11Z)); PC(18:1(12Z)-2OH(9,10)/20:3(8Z,11Z,14Z)); PC(18:1(12Z)-2OH(9,10)/20:4(5Z,8Z,11Z,14Z)); PC(18:1(12Z)-2OH(9,10)/20:4(8Z,11Z,14Z,17Z)); PC(18:1(12Z)-2OH(9,10)/20:5(5Z,8Z,11Z,14Z,17Z)); PC(18:1(12Z)-2OH(9,10)/22:0); PC(18:1(12Z)-2OH(9,10)/22:1(13Z)); PC(18:1(12Z)-2OH(9,10)/22:2(13Z,16Z)); PC(18:1(12Z)-2OH(9,10)/22:3(10Z,13Z,16Z)); PC(18:1(12Z)-2OH(9,10)/22:4(7Z,10Z,13Z,16Z)); PC(18:1(12Z)-2OH(9,10)/22:5(4Z,7Z,10Z,13Z,16Z)); PC(18:1(12Z)-2OH(9,10)/22:5(7Z,10Z,13Z,16Z,19Z)); PC(18:1(12Z)-2OH(9,10)/22:6(4Z,7Z,10Z,13Z,16Z,19Z)); PC(18:1(12Z)-2OH(9,10)/24:0); PC(18:1(12Z)-2OH(9,10)/24:1(15Z)); PC(18:1(12Z)-2OH(9,10)/2:0); PC(18:1(12Z)-2OH(9,10)/DiMe(11,3)); PC(18:1(12Z)-2OH(9,10)/DiMe(11,5)); PC(18:1(12Z)-2OH(9,10)/DiMe(13,5)); PC(18:1(12Z)-2OH(9,10)/DiMe(9,3)); PC(18:1(12Z)-2OH(9,10)/DiMe(9,5)); PC(18:1(12Z)-2OH(9,10)/P-16:0); PC(18:1(12Z)-2OH(9,10)/P-18:0); PC(18:1(12Z)-2OH(9,10)/P-18:1(11Z)); PC(18:1(12Z)-2OH(9,10)/P-18:1(9Z)); PC(18:1(12Z)-O(9S,10R)/14:0); PC(18:1(12Z)-O(9S,10R)/14:1(9Z)); PC(18:1(12Z)-O(9S,10R)/15:0); PC(18:1(12Z)-O(9S,10R)/16:0); PC(18:1(12Z)-O(9S,10R)/16:1(9Z)); PC(18:1(12Z)-O(9S,10R)/17:0); PC(18:1(12Z)-O(9S,10R)/18:0); PC(18:1(12Z)-O(9S,10R)/18:1(11Z)); PC(18:1(12Z)-O(9S,10R)/18:1(9Z)); PC(18:1(12Z)-O(9S,10R)/18:2(9Z,12Z)); PC(18:1(12Z)-O(9S,10R)/18:3(6Z,9Z,12Z)); PC(18:1(12Z)-O(9S,10R)/18:3(9Z,12Z,15Z)); PC(18:1(12Z)-O(9S,10R)/18:4(6Z,9Z,12Z,15Z)); PC(18:1(12Z)-O(9S,10R)/20:0); PC(18:1(12Z)-O(9S,10R)/20:1(11Z)); PC(18:1(12Z)-O(9S,10R)/20:2(11Z,14Z)); PC(18:1(12Z)-O(9S,10R)/20:3(5Z,8Z,11Z)); PC(18:1(12Z)-O(9S,10R)/20:3(8Z,11Z,14Z)); PC(18:1(12Z)-O(9S,10R)/20:4(5Z,8Z,11Z,14Z)); PC(18:1(12Z)-O(9S,10R)/20:4(8Z,11Z,14Z,17Z)); PC(18:1(12Z)-O(9S,10R)/20:5(5Z,8Z,11Z,14Z,17Z)); PC(18:1(12Z)-O(9S,10R)/22:0); PC(18:1(12Z)-O(9S,10R)/22:1(13Z)); PC(18:1(12Z)-O(9S,10R)/22:2(13Z,16Z)); PC(18:1(12Z)-O(9S,10R)/22:3(10Z,13Z,16Z)); PC(18:1(12Z)-O(9S,10R)/22:4(7Z,10Z,13Z,16Z)); PC(18:1(12Z)-O(9S,10R)/22:5(4Z,7Z,10Z,13Z,16Z)); PC(18:1(12Z)-O(9S,10R)/22:5(7Z,10Z,13Z,16Z,19Z)); PC(18:1(12Z)-O(9S,10R)/22:6(4Z,7Z,10Z,13Z,16Z,19Z)); PC(18:1(12Z)-O(9S,10R)/24:0); PC(18:1(12Z)-O(9S,10R)/24:1(15Z)); PC(18:1(12Z)-O(9S,10R)/2:0); PC(18:1(12Z)-O(9S,10R)/DiMe(11,3)); PC(18:1(12Z)-O(9S,10R)/DiMe(11,5)); PC(18:1(12Z)-O(9S,10R)/DiMe(13,5)); PC(18:1(12Z)-O(9S,10R)/DiMe(9,3)); PC(18:1(12Z)-O(9S,10R)/DiMe(9,5)); PC(18:1(12Z)-O(9S,10R)/P-16:0); PC(18:1(12Z)-O(9S,10R)/P-18:0); PC(18:1(12Z)-O(9S,10R)/P-18:1(11Z)); PC(18:1(12Z)-O(9S,10R)/P-18:1(9Z)); PC(18:1(6Z)/0:0); PC(18:1(9Z)-O(12,13)/14:0); PC(18:1(9Z)-O(12,13)/14:1(9Z)); PC(18:1(9Z)-O(12,13)/15:0); PC(18:1(9Z)-O(12,13)/16:0); PC(18:1(9Z)-O(12,13)/16:1(9Z)); PC(18:1(9Z)-O(12,13)/17:0); PC(18:1(9Z)-O(12,13)/18:0); PC(18:1(9Z)-O(12,13)/18:1(11Z)); PC(18:1(9Z)-O(12,13)/18:1(9Z)); PC(18:1(9Z)-O(12,13)/18:2(9Z,12Z)); PC(18:1(9Z)-O(12,13)/18:3(6Z,9Z,12Z)); PC(18:1(9Z)-O(12,13)/18:3(9Z,12Z,15Z)); PC(18:1(9Z)-O(12,13)/18:4(6Z,9Z,12Z,15Z)); PC(18:1(9Z)-O(12,13)/20:0); PC(18:1(9Z)-O(12,13)/20:1(11Z)); PC(18:1(9Z)-O(12,13)/20:2(11Z,14Z)); PC(18:1(9Z)-O(12,13)/20:3(5Z,8Z,11Z)); PC(18:1(9Z)-O(12,13)/20:3(8Z,11Z,14Z)); PC(18:1(9Z)-O(12,13)/20:4(5Z,8Z,11Z,14Z)); PC(18:1(9Z)-O(12,13)/20:4(8Z,11Z,14Z,17Z)); PC(18:1(9Z)-O(12,13)/20:5(5Z,8Z,11Z,14Z,17Z)); PC(18:1(9Z)-O(12,13)/22:0); PC(18:1(9Z)-O(12,13)/22:1(13Z)); PC(18:1(9Z)-O(12,13)/22:2(13Z,16Z)); PC(18:1(9Z)-O(12,13)/22:3(10Z,13Z,16Z)); PC(18:1(9Z)-O(12,13)/22:4(7Z,10Z,13Z,16Z)); PC(18:1(9Z)-O(12,13)/22:5(4Z,7Z,10Z,13Z,16Z)); PC(18:1(9Z)-O(12,13)/22:5(7Z,10Z,13Z,16Z,19Z)); PC(18:1(9Z)-O(12,13)/22:6(4Z,7Z,10Z,13Z,16Z,19Z)); PC(18:1(9Z)-O(12,13)/24:0); PC(18:1(9Z)-O(12,13)/24:1(15Z)); PC(18:1(9Z)-O(12,13)/2:0); PC(18:1(9Z)-O(12,13)/DiMe(11,3)); PC(18:1(9Z)-O(12,13)/DiMe(11,5)); PC(18:1(9Z)-O(12,13)/DiMe(13,5)); PC(18:1(9Z)-O(12,13)/DiMe(9,3)); PC(18:1(9Z)-O(12,13)/DiMe(9,5)); PC(18:1(9Z)-O(12,13)/P-16:0); PC(18:1(9Z)-O(12,13)/P-18:0); PC(18:1(9Z)-O(12,13)/P-18:1(11Z)); PC(18:1(9Z)-O(12,13)/P-18:1(9Z)); PC(18:1(9Z)/17:0); PC(18:1(9Z)/18:1(12Z)-2OH(9,10)); PC(18:1(9Z)/18:1(12Z)-O(9S,10R)); PC(18:1(9Z)/18:1(9Z)-O(12,13)); PC(18:1(9Z)/18:2(10E,12Z)+=O(9)); PC(18:1(9Z)/18:2(6Z,9Z)); PC(18:1(9Z)/18:2(9Z,11E)+=O(13)); PC(18:1(9Z)/18:3(10,12,15)-OH(9)); PC(18:1(9Z)/18:3(9,11,15)-OH(13)); PC(18:1(9Z)/20:3(5Z,11Z,14Z)-O(8,9)); PC(18:1(9Z)/20:3(5Z,8Z,11Z)-O(14R,15S)); PC(18:1(9Z)/20:3(5Z,8Z,14Z)-O(11S,12R)); PC(18:1(9Z)/20:3(6,8,11)-OH(5)); PC(18:1(9Z)/20:3(8Z,11Z,14Z)-2OH(5,6)); PC(18:1(9Z)/20:3(8Z,11Z,14Z)-O(5,6)); PC(18:1(9Z)/20:4(5E,8Z,12Z,14Z)-OH(11R)); PC(18:1(9Z)/20:4(5Z,7E,11Z,14Z)-OH(9)); PC(18:1(9Z)/20:4(5Z,8Z,10E,14Z)-OH(12S)); PC(18:1(9Z)/20:4(5Z,8Z,11Z,13E)+=O(15)); PC(18:1(9Z)/20:4(5Z,8Z,11Z,13E)-OH(15S)); PC(18:1(9Z)/20:4(5Z,8Z,11Z,14Z)-OH(16R)); PC(18:1(9Z)/20:4(5Z,8Z,11Z,14Z)-OH(17)); PC(18:1(9Z)/20:4(5Z,8Z,11Z,14Z)-OH(18R)); PC(18:1(9Z)/20:4(5Z,8Z,11Z,14Z)-OH(19S)); PC(18:1(9Z)/20:4(5Z,8Z,11Z,14Z)-OH(20)); PC(18:1(9Z)/20:4(6E,8Z,11Z,13E)-2OH(5S,15S)); PC(18:1(9Z)/20:4(6E,8Z,11Z,14Z)+=O(5)); PC(18:1(9Z)/20:4(6E,8Z,11Z,14Z)-OH(5S)); PC(18:1(9Z)/20:4(6Z,8E,10E,14Z)-2OH(5S,12R)); PC(18:1(9Z)/20:4(7E,9E,11Z,13E)-3OH(5S,6R,15S)); PC(18:1(9Z)/20:4(8Z,11Z,14Z,17Z)-2OH(5S,6R)); PC(18:1(9Z)/20:5(5Z,8Z,10E,14Z,17Z)-OH(12)); PC(18:1(9Z)/20:5(5Z,8Z,11Z,14Z,16E)-OH(18)); PC(18:1(9Z)/20:5(5Z,8Z,11Z,14Z,16E)-OH(18R)); PC(18:1(9Z)/20:5(6E,8Z,11Z,14Z,17Z)-OH(5)); PC(18:1(9Z)/20:5(7Z,9Z,11E,13E,17Z)-3OH(5,6,15)); PC(18:1(9Z)/22:5(4Z,7Z,10Z,13Z,19Z)-O(16,17)); PC(18:1(9Z)/22:6(4Z,7Z,10Z,12E,16Z,19Z)-OH(14)); PC(18:1(9Z)/22:6(4Z,7Z,10Z,13E,15E,19Z)-OH(17)); PC(18:1(9Z)/22:6(4Z,7Z,11E,13Z,15E,19Z)-2OH(10S,17)); PC(18:1(9Z)/22:6(4Z,8Z,10Z,13Z,16Z,19Z)-OH(7)); PC(18:1(9Z)/22:6(5Z,7Z,10Z,13Z,16Z,19Z)-OH(4)); PC(18:1(9Z)/22:6(5Z,8E,10Z,13Z,15E,19Z)-2OH(7S, 17S)); PC(18:1(9Z)/5-iso PGF2VI); PC(18:1(9Z)/6 keto-PGF1alpha); PC(18:1(9Z)/LTE4); PC(18:1(9Z)/PGD1); PC(18:1(9Z)/PGD2); PC(18:1(9Z)/PGE1); PC(18:1(9Z)/PGE2); PC(18:1(9Z)/PGF1alpha); PC(18:1(9Z)/PGF2alpha); PC(18:1(9Z)/PGJ2); PC(18:1(9Z)/TXB2); PC(18:1(9Z)e/2:0); PC(18:2(10E,12Z)+=O(9)/14:0); PC(18:2(10E,12Z)+=O(9)/14:1(9Z)); PC(18:2(10E,12Z)+=O(9)/15:0); PC(18:2(10E,12Z)+=O(9)/16:0); PC(18:2(10E,12Z)+=O(9)/16:1(9Z)); PC(18:2(10E,12Z)+=O(9)/17:0); PC(18:2(10E,12Z)+=O(9)/18:0); PC(18:2(10E,12Z)+=O(9)/18:1(11Z)); PC(18:2(10E,12Z)+=O(9)/18:1(9Z)); PC(18:2(10E,12Z)+=O(9)/18:2(9Z,12Z)); PC(18:2(10E,12Z)+=O(9)/18:3(6Z,9Z,12Z)); PC(18:2(10E,12Z)+=O(9)/18:3(9Z,12Z,15Z)); PC(18:2(10E,12Z)+=O(9)/18:4(6Z,9Z,12Z,15Z)); PC(18:2(10E,12Z)+=O(9)/20:0); PC(18:2(10E,12Z)+=O(9)/20:1(11Z)); PC(18:2(10E,12Z)+=O(9)/20:2(11Z,14Z)); PC(18:2(10E,12Z)+=O(9)/20:3(5Z,8Z,11Z)); PC(18:2(10E,12Z)+=O(9)/20:3(8Z,11Z,14Z)); PC(18:2(10E,12Z)+=O(9)/20:4(5Z,8Z,11Z,14Z)); PC(18:2(10E,12Z)+=O(9)/20:4(8Z,11Z,14Z,17Z)); PC(18:2(10E,12Z)+=O(9)/20:5(5Z,8Z,11Z,14Z,17Z)); PC(18:2(10E,12Z)+=O(9)/22:0); PC(18:2(10E,12Z)+=O(9)/22:1(13Z)); PC(18:2(10E,12Z)+=O(9)/22:2(13Z,16Z)); PC(18:2(10E,12Z)+=O(9)/22:3(10Z,13Z,16Z)); PC(18:2(10E,12Z)+=O(9)/22:4(7Z,10Z,13Z,16Z)); PC(18:2(10E,12Z)+=O(9)/22:5(4Z,7Z,10Z,13Z,16Z)); PC(18:2(10E,12Z)+=O(9)/22:5(7Z,10Z,13Z,16Z,19Z)); PC(18:2(10E,12Z)+=O(9)/22:6(4Z,7Z,10Z,13Z,16Z,19Z)); PC(18:2(10E,12Z)+=O(9)/24:0); PC(18:2(10E,12Z)+=O(9)/24:1(15Z)); PC(18:2(10E,12Z)+=O(9)/2:0); PC(18:2(10E,12Z)+=O(9)/DiMe(11,3)); PC(18:2(10E,12Z)+=O(9)/DiMe(11,5)); PC(18:2(10E,12Z)+=O(9)/DiMe(13,5)); PC(18:2(10E,12Z)+=O(9)/DiMe(9,3)); PC(18:2(10E,12Z)+=O(9)/DiMe(9,5)); PC(18:2(10E,12Z)+=O(9)/P-16:0); PC(18:2(10E,12Z)+=O(9)/P-18:0); PC(18:2(10E,12Z)+=O(9)/P-18:1(11Z)); PC(18:2(10E,12Z)+=O(9)/P-18:1(9Z)); PC(18:2(9Z,11E)+=O(13)/14:0); PC(18:2(9Z,11E)+=O(13)/14:1(9Z)); PC(18:2(9Z,11E)+=O(13)/15:0); PC(18:2(9Z,11E)+=O(13)/16:0); PC(18:2(9Z,11E)+=O(13)/16:1(9Z)); PC(18:2(9Z,11E)+=O(13)/17:0); PC(18:2(9Z,11E)+=O(13)/18:0); PC(18:2(9Z,11E)+=O(13)/18:1(11Z)); PC(18:2(9Z,11E)+=O(13)/18:1(9Z)); PC(18:2(9Z,11E)+=O(13)/18:2(9Z,12Z)); PC(18:2(9Z,11E)+=O(13)/18:3(6Z,9Z,12Z)); PC(18:2(9Z,11E)+=O(13)/18:3(9Z,12Z,15Z)); PC(18:2(9Z,11E)+=O(13)/18:4(6Z,9Z,12Z,15Z)); PC(18:2(9Z,11E)+=O(13)/20:0); PC(18:2(9Z,11E)+=O(13)/20:1(11Z)); PC(18:2(9Z,11E)+=O(13)/20:2(11Z,14Z)); PC(18:2(9Z,11E)+=O(13)/20:3(5Z,8Z,11Z)); PC(18:2(9Z,11E)+=O(13)/20:3(8Z,11Z,14Z)); PC(18:2(9Z,11E)+=O(13)/20:4(5Z,8Z,11Z,14Z)); PC(18:2(9Z,11E)+=O(13)/20:4(8Z,11Z,14Z,17Z)); PC(18:2(9Z,11E)+=O(13)/20:5(5Z,8Z,11Z,14Z,17Z)); PC(18:2(9Z,11E)+=O(13)/22:0); PC(18:2(9Z,11E)+=O(13)/22:1(13Z)); PC(18:2(9Z,11E)+=O(13)/22:2(13Z,16Z)); PC(18:2(9Z,11E)+=O(13)/22:3(10Z,13Z,16Z)); PC(18:2(9Z,11E)+=O(13)/22:4(7Z,10Z,13Z,16Z)); PC(18:2(9Z,11E)+=O(13)/22:5(4Z,7Z,10Z,13Z,16Z)); PC(18:2(9Z,11E)+=O(13)/22:5(7Z,10Z,13Z,16Z,19Z)); PC(18:2(9Z,11E)+=O(13)/22:6(4Z,7Z,10Z,13Z,16Z,19Z)); PC(18:2(9Z,11E)+=O(13)/24:0); PC(18:2(9Z,11E)+=O(13)/24:1(15Z)); PC(18:2(9Z,11E)+=O(13)/2:0); PC(18:2(9Z,11E)+=O(13)/DiMe(11,3)); PC(18:2(9Z,11E)+=O(13)/DiMe(11,5)); PC(18:2(9Z,11E)+=O(13)/DiMe(13,5)); PC(18:2(9Z,11E)+=O(13)/DiMe(9,3)); PC(18:2(9Z,11E)+=O(13)/DiMe(9,5)); PC(18:2(9Z,11E)+=O(13)/P-16:0); PC(18:2(9Z,11E)+=O(13)/P-18:0); PC(18:2(9Z,11E)+=O(13)/P-18:1(11Z)); PC(18:2(9Z,11E)+=O(13)/P-18:1(9Z)); PC(18:2(9Z,12Z)/17:0); PC(18:2(9Z,12Z)/18:1(12Z)-2OH(9,10)); PC(18:2(9Z,12Z)/18:1(12Z)-O(9S,10R)); PC(18:2(9Z,12Z)/18:1(9Z)-O(12,13)); PC(18:2(9Z,12Z)/18:2(10E,12Z)+=O(9)); PC(18:2(9Z,12Z)/18:2(9Z,11E)+=O(13)); PC(18:2(9Z,12Z)/18:3(10,12,15)-OH(9)); PC(18:2(9Z,12Z)/18:3(9,11,15)-OH(13)); PC(18:2(9Z,12Z)/19:0); PC(18:2(9Z,12Z)/20:3(5Z,11Z,14Z)-O(8,9)); PC(18:2(9Z,12Z)/20:3(5Z,8Z,11Z)-O(14R,15S)); PC(18:2(9Z,12Z)/20:3(5Z,8Z,14Z)-O(11S,12R)); PC(18:2(9Z,12Z)/20:3(6,8,11)-OH(5)); PC(18:2(9Z,12Z)/20:3(8Z,11Z,14Z)-2OH(5,6)); PC(18:2(9Z,12Z)/20:3(8Z,11Z,14Z)-O(5,6)); PC(18:2(9Z,12Z)/20:4(5E,8Z,12Z,14Z)-OH(11R)); PC(18:2(9Z,12Z)/20:4(5Z,7E,11Z,14Z)-OH(9)); PC(18:2(9Z,12Z)/20:4(5Z,8Z,10E,14Z)-OH(12S)); PC(18:2(9Z,12Z)/20:4(5Z,8Z,11Z,13E)+=O(15)); PC(18:2(9Z,12Z)/20:4(5Z,8Z,11Z,13E)-OH(15S)); PC(18:2(9Z,12Z)/20:4(5Z,8Z,11Z,14Z)-OH(16R)); PC(18:2(9Z,12Z)/20:4(5Z,8Z,11Z,14Z)-OH(17)); PC(18:2(9Z,12Z)/20:4(5Z,8Z,11Z,14Z)-OH(18R)); PC(18:2(9Z,12Z)/20:4(5Z,8Z,11Z,14Z)-OH(19S)); PC(18:2(9Z,12Z)/20:4(5Z,8Z,11Z,14Z)-OH(20)); PC(18:2(9Z,12Z)/20:4(6E,8Z,11Z,13E)-2OH(5S,15S)); PC(18:2(9Z,12Z)/20:4(6E,8Z,11Z,14Z)+=O(5)); PC(18:2(9Z,12Z)/20:4(6E,8Z,11Z,14Z)-OH(5S)); PC(18:2(9Z,12Z)/20:4(6Z,8E,10E,14Z)-2OH(5S,12R)); PC(18:2(9Z,12Z)/20:4(7E,9E,11Z,13E)-3OH(5S,6R,15S)); PC(18:2(9Z,12Z)/20:4(8Z,11Z,14Z,17Z)-2OH(5S,6R)); PC(18:2(9Z,12Z)/20:5(5Z,8Z,10E,14Z,17Z)-OH(12)); PC(18:2(9Z,12Z)/20:5(5Z,8Z,11Z,14Z,16E)-OH(18)); PC(18:2(9Z,12Z)/20:5(5Z,8Z,11Z,14Z,16E)-OH(18R)); PC(18:2(9Z,12Z)/20:5(6E,8Z,11Z,14Z,17Z)-OH(5)); PC(18:2(9Z,12Z)/20:5(7Z,9Z,11E,13E,17Z)-3OH(5,6,15)); PC(18:2(9Z,12Z)/22:5(4Z,7Z,10Z,13Z,19Z)-O(16,17)); PC(18:2(9Z,12Z)/22:6(4Z,7Z,10Z,12E,16Z,19Z)-OH(14)); PC(18:2(9Z,12Z)/22:6(4Z,7Z,10Z,13E,15E,19Z)-OH(17)); PC(18:2(9Z,12Z)/22:6(4Z,7Z,11E,13Z,15E,19Z)-2OH(10S,17)); PC(18:2(9Z,12Z)/22:6(4Z,8Z,10Z,13Z,16Z,19Z)-OH(7)); PC(18:2(9Z,12Z)/22:6(5Z,7Z,10Z,13Z,16Z,19Z)-OH(4)); PC(18:2(9Z,12Z)/22:6(5Z,8E,10Z,13Z,15E,19Z)-2OH(7S, 17S)); PC(18:2(9Z,12Z)/5-iso PGF2VI); PC(18:2(9Z,12Z)/6 keto-PGF1alpha); PC(18:2(9Z,12Z)/LTE4); PC(18:2(9Z,12Z)/PGD1); PC(18:2(9Z,12Z)/PGD2); PC(18:2(9Z,12Z)/PGE1); PC(18:2(9Z,12Z)/PGE2); PC(18:2(9Z,12Z)/PGF1alpha); PC(18:2(9Z,12Z)/PGJ2); PC(18:2(9Z,12Z)/TXB2); PC(18:3(10,12,15)-OH(9)/14:0); PC(18:3(10,12,15)-OH(9)/14:1(9Z)); PC(18:3(10,12,15)-OH(9)/15:0); PC(18:3(10,12,15)-OH(9)/16:0); PC(18:3(10,12,15)-OH(9)/16:1(9Z)); PC(18:3(10,12,15)-OH(9)/17:0); PC(18:3(10,12,15)-OH(9)/18:0); PC(18:3(10,12,15)-OH(9)/18:1(11Z)); PC(18:3(10,12,15)-OH(9)/18:1(9Z)); PC(18:3(10,12,15)-OH(9)/18:2(9Z,12Z)); PC(18:3(10,12,15)-OH(9)/18:3(6Z,9Z,12Z)); PC(18:3(10,12,15)-OH(9)/18:3(9Z,12Z,15Z)); PC(18:3(10,12,15)-OH(9)/18:4(6Z,9Z,12Z,15Z)); PC(18:3(10,12,15)-OH(9)/20:0); PC(18:3(10,12,15)-OH(9)/20:1(11Z)); PC(18:3(10,12,15)-OH(9)/20:2(11Z,14Z)); PC(18:3(10,12,15)-OH(9)/20:3(5Z,8Z,11Z)); PC(18:3(10,12,15)-OH(9)/20:3(8Z,11Z,14Z)); PC(18:3(10,12,15)-OH(9)/20:4(5Z,8Z,11Z,14Z)); PC(18:3(10,12,15)-OH(9)/20:4(8Z,11Z,14Z,17Z)); PC(18:3(10,12,15)-OH(9)/20:5(5Z,8Z,11Z,14Z,17Z)); PC(18:3(10,12,15)-OH(9)/22:0); PC(18:3(10,12,15)-OH(9)/22:1(13Z)); PC(18:3(10,12,15)-OH(9)/22:2(13Z,16Z)); PC(18:3(10,12,15)-OH(9)/22:3(10Z,13Z,16Z)); PC(18:3(10,12,15)-OH(9)/22:4(7Z,10Z,13Z,16Z)); PC(18:3(10,12,15)-OH(9)/22:5(4Z,7Z,10Z,13Z,16Z)); PC(18:3(10,12,15)-OH(9)/22:5(7Z,10Z,13Z,16Z,19Z)); PC(18:3(10,12,15)-OH(9)/22:6(4Z,7Z,10Z,13Z,16Z,19Z)); PC(18:3(10,12,15)-OH(9)/24:0); PC(18:3(10,12,15)-OH(9)/24:1(15Z)); PC(18:3(10,12,15)-OH(9)/2:0); PC(18:3(10,12,15)-OH(9)/DiMe(11,3)); PC(18:3(10,12,15)-OH(9)/DiMe(11,5)); PC(18:3(10,12,15)-OH(9)/DiMe(13,5)); PC(18:3(10,12,15)-OH(9)/DiMe(9,3)); PC(18:3(10,12,15)-OH(9)/DiMe(9,5)); PC(18:3(10,12,15)-OH(9)/P-16:0); PC(18:3(10,12,15)-OH(9)/P-18:0); PC(18:3(10,12,15)-OH(9)/P-18:1(11Z)); PC(18:3(10,12,15)-OH(9)/P-18:1(9Z)); PC(18:3(6Z,9Z,12Z)/18:1(12Z)-2OH(9,10)); PC(18:3(6Z,9Z,12Z)/18:1(12Z)-O(9S,10R)); PC(18:3(6Z,9Z,12Z)/18:1(9Z)-O(12,13)); PC(18:3(6Z,9Z,12Z)/18:2(10E,12Z)+=O(9)); PC(18:3(6Z,9Z,12Z)/18:2(9Z,11E)+=O(13)); PC(18:3(6Z,9Z,12Z)/18:3(10,12,15)-OH(9)); PC(18:3(6Z,9Z,12Z)/18:3(9,11,15)-OH(13)); PC(18:3(6Z,9Z,12Z)/20:3(5Z,11Z,14Z)-O(8,9)); PC(18:3(6Z,9Z,12Z)/20:3(5Z,8Z,11Z)-O(14R,15S)); PC(18:3(6Z,9Z,12Z)/20:3(5Z,8Z,14Z)-O(11S,12R)); PC(18:3(6Z,9Z,12Z)/20:3(6,8,11)-OH(5)); PC(18:3(6Z,9Z,12Z)/20:3(8Z,11Z,14Z)-2OH(5,6)); PC(18:3(6Z,9Z,12Z)/20:3(8Z,11Z,14Z)-O(5,6)); PC(18:3(6Z,9Z,12Z)/20:4(5E,8Z,12Z,14Z)-OH(11R)); PC(18:3(6Z,9Z,12Z)/20:4(5Z,7E,11Z,14Z)-OH(9)); PC(18:3(6Z,9Z,12Z)/20:4(5Z,8Z,10E,14Z)-OH(12S)); PC(18:3(6Z,9Z,12Z)/20:4(5Z,8Z,11Z,13E)+=O(15)); PC(18:3(6Z,9Z,12Z)/20:4(5Z,8Z,11Z,13E)-OH(15S)); PC(18:3(6Z,9Z,12Z)/20:4(5Z,8Z,11Z,14Z)-OH(16R)); PC(18:3(6Z,9Z,12Z)/20:4(5Z,8Z,11Z,14Z)-OH(17)); PC(18:3(6Z,9Z,12Z)/20:4(5Z,8Z,11Z,14Z)-OH(18R)); PC(18:3(6Z,9Z,12Z)/20:4(5Z,8Z,11Z,14Z)-OH(19S)); PC(18:3(6Z,9Z,12Z)/20:4(5Z,8Z,11Z,14Z)-OH(20)); PC(18:3(6Z,9Z,12Z)/20:4(6E,8Z,11Z,13E)-2OH(5S,15S)); PC(18:3(6Z,9Z,12Z)/20:4(6E,8Z,11Z,14Z)+=O(5)); PC(18:3(6Z,9Z,12Z)/20:4(6E,8Z,11Z,14Z)-OH(5S)); PC(18:3(6Z,9Z,12Z)/20:4(6Z,8E,10E,14Z)-2OH(5S,12R)); PC(18:3(6Z,9Z,12Z)/20:4(7E,9E,11Z,13E)-3OH(5S,6R,15S)); PC(18:3(6Z,9Z,12Z)/20:4(8Z,11Z,14Z,17Z)-2OH(5S,6R)); PC(18:3(6Z,9Z,12Z)/20:5(5Z,8Z,10E,14Z,17Z)-OH(12)); PC(18:3(6Z,9Z,12Z)/20:5(5Z,8Z,11Z,14Z,16E)-OH(18)); PC(18:3(6Z,9Z,12Z)/20:5(5Z,8Z,11Z,14Z,16E)-OH(18R)); PC(18:3(6Z,9Z,12Z)/20:5(6E,8Z,11Z,14Z,17Z)-OH(5)); PC(18:3(6Z,9Z,12Z)/20:5(7Z,9Z,11E,13E,17Z)-3OH(5,6,15)); PC(18:3(6Z,9Z,12Z)/22:5(4Z,7Z,10Z,13Z,19Z)-O(16,17)); PC(18:3(6Z,9Z,12Z)/22:6(4Z,7Z,10Z,12E,16Z,19Z)-OH(14)); PC(18:3(6Z,9Z,12Z)/22:6(4Z,7Z,10Z,13E,15E,19Z)-OH(17)); PC(18:3(6Z,9Z,12Z)/22:6(4Z,7Z,11E,13Z,15E,19Z)-2OH(10S,17)); PC(18:3(6Z,9Z,12Z)/22:6(4Z,8Z,10Z,13Z,16Z,19Z)-OH(7)); PC(18:3(6Z,9Z,12Z)/22:6(5Z,7Z,10Z,13Z,16Z,19Z)-OH(4)); PC(18:3(6Z,9Z,12Z)/22:6(5Z,8E,10Z,13Z,15E,19Z)-2OH(7S, 17S)); PC(18:3(6Z,9Z,12Z)/5-iso PGF2VI); PC(18:3(6Z,9Z,12Z)/6 keto-PGF1alpha); PC(18:3(6Z,9Z,12Z)/LTE4); PC(18:3(6Z,9Z,12Z)/PGD1); PC(18:3(6Z,9Z,12Z)/PGD2); PC(18:3(6Z,9Z,12Z)/PGE1); PC(18:3(6Z,9Z,12Z)/PGE2); PC(18:3(6Z,9Z,12Z)/PGF1alpha); PC(18:3(6Z,9Z,12Z)/PGF2alpha); PC(18:3(6Z,9Z,12Z)/PGJ2); PC(18:3(6Z,9Z,12Z)/TXB2); PC(18:3(9,11,15)-OH(13)/14:0); PC(18:3(9,11,15)-OH(13)/14:1(9Z)); PC(18:3(9,11,15)-OH(13)/15:0); PC(18:3(9,11,15)-OH(13)/16:0); PC(18:3(9,11,15)-OH(13)/16:1(9Z)); PC(18:3(9,11,15)-OH(13)/17:0); PC(18:3(9,11,15)-OH(13)/18:0); PC(18:3(9,11,15)-OH(13)/18:1(11Z)); PC(18:3(9,11,15)-OH(13)/18:1(9Z)); PC(18:3(9,11,15)-OH(13)/18:2(9Z,12Z)); PC(18:3(9,11,15)-OH(13)/18:3(6Z,9Z,12Z)); PC(18:3(9,11,15)-OH(13)/18:3(9Z,12Z,15Z)); PC(18:3(9,11,15)-OH(13)/18:4(6Z,9Z,12Z,15Z)); PC(18:3(9,11,15)-OH(13)/20:0); PC(18:3(9,11,15)-OH(13)/20:1(11Z)); PC(18:3(9,11,15)-OH(13)/20:2(11Z,14Z)); PC(18:3(9,11,15)-OH(13)/20:3(5Z,8Z,11Z)); PC(18:3(9,11,15)-OH(13)/20:3(8Z,11Z,14Z)); PC(18:3(9,11,15)-OH(13)/20:4(5Z,8Z,11Z,14Z)); PC(18:3(9,11,15)-OH(13)/20:4(8Z,11Z,14Z,17Z)); PC(18:3(9,11,15)-OH(13)/20:5(5Z,8Z,11Z,14Z,17Z)); PC(18:3(9,11,15)-OH(13)/22:0); PC(18:3(9,11,15)-OH(13)/22:1(13Z)); PC(18:3(9,11,15)-OH(13)/22:2(13Z,16Z)); PC(18:3(9,11,15)-OH(13)/22:3(10Z,13Z,16Z)); PC(18:3(9,11,15)-OH(13)/22:4(7Z,10Z,13Z,16Z)); PC(18:3(9,11,15)-OH(13)/22:5(4Z,7Z,10Z,13Z,16Z)); PC(18:3(9,11,15)-OH(13)/22:5(7Z,10Z,13Z,16Z,19Z)); PC(18:3(9,11,15)-OH(13)/22:6(4Z,7Z,10Z,13Z,16Z,19Z)); PC(18:3(9,11,15)-OH(13)/24:0); PC(18:3(9,11,15)-OH(13)/24:1(15Z)); PC(18:3(9,11,15)-OH(13)/2:0); PC(18:3(9,11,15)-OH(13)/DiMe(11,3)); PC(18:3(9,11,15)-OH(13)/DiMe(11,5)); PC(18:3(9,11,15)-OH(13)/DiMe(13,5)); PC(18:3(9,11,15)-OH(13)/DiMe(9,3)); PC(18:3(9,11,15)-OH(13)/DiMe(9,5)); PC(18:3(9,11,15)-OH(13)/P-16:0); PC(18:3(9,11,15)-OH(13)/P-18:0); PC(18:3(9,11,15)-OH(13)/P-18:1(11Z)); PC(18:3(9,11,15)-OH(13)/P-18:1(9Z)); PC(18:3(9Z,12Z,15Z)/18:1(12Z)-2OH(9,10)); PC(18:3(9Z,12Z,15Z)/18:1(12Z)-O(9S,10R)); PC(18:3(9Z,12Z,15Z)/18:1(9Z)-O(12,13)); PC(18:3(9Z,12Z,15Z)/18:2(10E,12Z)+=O(9)); PC(18:3(9Z,12Z,15Z)/18:2(9Z,11E)+=O(13)); PC(18:3(9Z,12Z,15Z)/18:3(10,12,15)-OH(9)); PC(18:3(9Z,12Z,15Z)/18:3(9,11,15)-OH(13)); PC(18:3(9Z,12Z,15Z)/19:0); PC(18:3(9Z,12Z,15Z)/19:1(9Z)); PC(18:3(9Z,12Z,15Z)/20:3(5Z,11Z,14Z)-O(8,9)); PC(18:3(9Z,12Z,15Z)/20:3(5Z,8Z,11Z)-O(14R,15S)); PC(18:3(9Z,12Z,15Z)/20:3(5Z,8Z,14Z)-O(11S,12R)); PC(18:3(9Z,12Z,15Z)/20:3(6,8,11)-OH(5)); PC(18:3(9Z,12Z,15Z)/20:3(8Z,11Z,14Z)-2OH(5,6)); PC(18:3(9Z,12Z,15Z)/20:3(8Z,11Z,14Z)-O(5,6)); PC(18:3(9Z,12Z,15Z)/20:4(5E,8Z,12Z,14Z)-OH(11R)); PC(18:3(9Z,12Z,15Z)/20:4(5Z,7E,11Z,14Z)-OH(9)); PC(18:3(9Z,12Z,15Z)/20:4(5Z,8Z,10E,14Z)-OH(12S)); PC(18:3(9Z,12Z,15Z)/20:4(5Z,8Z,11Z,13E)+=O(15)); PC(18:3(9Z,12Z,15Z)/20:4(5Z,8Z,11Z,13E)-OH(15S)); PC(18:3(9Z,12Z,15Z)/20:4(5Z,8Z,11Z,14Z)-OH(16R)); PC(18:3(9Z,12Z,15Z)/20:4(5Z,8Z,11Z,14Z)-OH(17)); PC(18:3(9Z,12Z,15Z)/20:4(5Z,8Z,11Z,14Z)-OH(18R)); PC(18:3(9Z,12Z,15Z)/20:4(5Z,8Z,11Z,14Z)-OH(19S)); PC(18:3(9Z,12Z,15Z)/20:4(5Z,8Z,11Z,14Z)-OH(20)); PC(18:3(9Z,12Z,15Z)/20:4(6E,8Z,11Z,13E)-2OH(5S,15S)); PC(18:3(9Z,12Z,15Z)/20:4(6E,8Z,11Z,14Z)+=O(5)); PC(18:3(9Z,12Z,15Z)/20:4(6E,8Z,11Z,14Z)-OH(5S)); PC(18:3(9Z,12Z,15Z)/20:4(6Z,8E,10E,14Z)-2OH(5S,12R)); PC(18:3(9Z,12Z,15Z)/20:4(7E,9E,11Z,13E)-3OH(5S,6R,15S)); PC(18:3(9Z,12Z,15Z)/20:4(8Z,11Z,14Z,17Z)-2OH(5S,6R)); PC(18:3(9Z,12Z,15Z)/20:5(5Z,8Z,10E,14Z,17Z)-OH(12)); PC(18:3(9Z,12Z,15Z)/20:5(5Z,8Z,11Z,14Z,16E)-OH(18)); PC(18:3(9Z,12Z,15Z)/20:5(5Z,8Z,11Z,14Z,16E)-OH(18R)); PC(18:3(9Z,12Z,15Z)/20:5(6E,8Z,11Z,14Z,17Z)-OH(5)); PC(18:3(9Z,12Z,15Z)/20:5(7Z,9Z,11E,13E,17Z)-3OH(5,6,15)); PC(18:3(9Z,12Z,15Z)/22:5(4Z,7Z,10Z,13Z,19Z)-O(16,17)); PC(18:3(9Z,12Z,15Z)/22:6(4Z,7Z,10Z,12E,16Z,19Z)-OH(14)); PC(18:3(9Z,12Z,15Z)/22:6(4Z,7Z,10Z,13E,15E,19Z)-OH(17)); PC(18:3(9Z,12Z,15Z)/22:6(4Z,7Z,11E,13Z,15E,19Z)-2OH(10S,17)); PC(18:3(9Z,12Z,15Z)/22:6(4Z,8Z,10Z,13Z,16Z,19Z)-OH(7)); PC(18:3(9Z,12Z,15Z)/22:6(5Z,7Z,10Z,13Z,16Z,19Z)-OH(4)); PC(18:3(9Z,12Z,15Z)/22:6(5Z,8E,10Z,13Z,15E,19Z)-2OH(7S, 17S)); PC(18:3(9Z,12Z,15Z)/5-iso PGF2VI); PC(18:3(9Z,12Z,15Z)/6 keto-PGF1alpha); PC(18:3(9Z,12Z,15Z)/LTE4); PC(18:3(9Z,12Z,15Z)/PGD1); PC(18:3(9Z,12Z,15Z)/PGD2); PC(18:3(9Z,12Z,15Z)/PGE1); PC(18:3(9Z,12Z,15Z)/PGE2); PC(18:3(9Z,12Z,15Z)/PGF1alpha); PC(18:3(9Z,12Z,15Z)/PGF2alpha); PC(18:3(9Z,12Z,15Z)/PGJ2); PC(18:3(9Z,12Z,15Z)/TXB2); PC(18:4(6Z,9Z,12Z,15Z)/18:1(12Z)-2OH(9,10)); PC(18:4(6Z,9Z,12Z,15Z)/18:1(12Z)-O(9S,10R)); PC(18:4(6Z,9Z,12Z,15Z)/18:1(9Z)-O(12,13)); PC(18:4(6Z,9Z,12Z,15Z)/18:2(10E,12Z)+=O(9)); PC(18:4(6Z,9Z,12Z,15Z)/18:2(9Z,11E)+=O(13)); PC(18:4(6Z,9Z,12Z,15Z)/18:3(10,12,15)-OH(9)); PC(18:4(6Z,9Z,12Z,15Z)/18:3(9,11,15)-OH(13)); PC(18:4(6Z,9Z,12Z,15Z)/20:3(5Z,11Z,14Z)-O(8,9)); PC(18:4(6Z,9Z,12Z,15Z)/20:3(5Z,8Z,11Z)-O(14R,15S)); PC(18:4(6Z,9Z,12Z,15Z)/20:3(5Z,8Z,14Z)-O(11S,12R)); PC(18:4(6Z,9Z,12Z,15Z)/20:3(6,8,11)-OH(5)); PC(18:4(6Z,9Z,12Z,15Z)/20:3(8Z,11Z,14Z)-2OH(5,6)); PC(18:4(6Z,9Z,12Z,15Z)/20:3(8Z,11Z,14Z)-O(5,6)); PC(18:4(6Z,9Z,12Z,15Z)/20:4(5E,8Z,12Z,14Z)-OH(11R)); PC(18:4(6Z,9Z,12Z,15Z)/20:4(5Z,7E,11Z,14Z)-OH(9)); PC(18:4(6Z,9Z,12Z,15Z)/20:4(5Z,8Z,10E,14Z)-OH(12S)); PC(18:4(6Z,9Z,12Z,15Z)/20:4(5Z,8Z,11Z,13E)+=O(15)); PC(18:4(6Z,9Z,12Z,15Z)/20:4(5Z,8Z,11Z,13E)-OH(15S)); PC(18:4(6Z,9Z,12Z,15Z)/20:4(5Z,8Z,11Z,14Z)-OH(16R)); PC(18:4(6Z,9Z,12Z,15Z)/20:4(5Z,8Z,11Z,14Z)-OH(17)); PC(18:4(6Z,9Z,12Z,15Z)/20:4(5Z,8Z,11Z,14Z)-OH(18R)); PC(18:4(6Z,9Z,12Z,15Z)/20:4(5Z,8Z,11Z,14Z)-OH(19S)); PC(18:4(6Z,9Z,12Z,15Z)/20:4(5Z,8Z,11Z,14Z)-OH(20)); PC(18:4(6Z,9Z,12Z,15Z)/20:4(6E,8Z,11Z,13E)-2OH(5S,15S)); PC(18:4(6Z,9Z,12Z,15Z)/20:4(6E,8Z,11Z,14Z)+=O(5)); PC(18:4(6Z,9Z,12Z,15Z)/20:4(6E,8Z,11Z,14Z)-OH(5S)); PC(18:4(6Z,9Z,12Z,15Z)/20:4(6Z,8E,10E,14Z)-2OH(5S,12R)); PC(18:4(6Z,9Z,12Z,15Z)/20:4(7E,9E,11Z,13E)-3OH(5S,6R,15S)); PC(18:4(6Z,9Z,12Z,15Z)/20:4(8Z,11Z,14Z,17Z)-2OH(5S,6R)); PC(18:4(6Z,9Z,12Z,15Z)/20:5(5Z,8Z,10E,14Z,17Z)-OH(12)); PC(18:4(6Z,9Z,12Z,15Z)/20:5(5Z,8Z,11Z,14Z,16E)-OH(18)); PC(18:4(6Z,9Z,12Z,15Z)/20:5(5Z,8Z,11Z,14Z,16E)-OH(18R)); PC(18:4(6Z,9Z,12Z,15Z)/20:5(6E,8Z,11Z,14Z,17Z)-OH(5)); PC(18:4(6Z,9Z,12Z,15Z)/20:5(7Z,9Z,11E,13E,17Z)-3OH(5,6,15)); PC(18:4(6Z,9Z,12Z,15Z)/22:5(4Z,7Z,10Z,13Z,19Z)-O(16,17)); PC(18:4(6Z,9Z,12Z,15Z)/22:6(4Z,7Z,10Z,12E,16Z,19Z)-OH(14)); PC(18:4(6Z,9Z,12Z,15Z)/22:6(4Z,7Z,10Z,13E,15E,19Z)-OH(17)); PC(18:4(6Z,9Z,12Z,15Z)/22:6(4Z,7Z,11E,13Z,15E,19Z)-2OH(10S,17)); PC(18:4(6Z,9Z,12Z,15Z)/22:6(4Z,8Z,10Z,13Z,16Z,19Z)-OH(7)); PC(18:4(6Z,9Z,12Z,15Z)/22:6(5Z,7Z,10Z,13Z,16Z,19Z)-OH(4)); PC(18:4(6Z,9Z,12Z,15Z)/22:6(5Z,8E,10Z,13Z,15E,19Z)-2OH(7S, 17S)); PC(18:4(6Z,9Z,12Z,15Z)/5-iso PGF2VI); PC(18:4(6Z,9Z,12Z,15Z)/6 keto-PGF1alpha); PC(18:4(6Z,9Z,12Z,15Z)/LTE4); PC(18:4(6Z,9Z,12Z,15Z)/PGD1); PC(18:4(6Z,9Z,12Z,15Z)/PGD2); PC(18:4(6Z,9Z,12Z,15Z)/PGE1); PC(18:4(6Z,9Z,12Z,15Z)/PGE2); PC(18:4(6Z,9Z,12Z,15Z)/PGF1alpha); PC(18:4(6Z,9Z,12Z,15Z)/PGF2alpha); PC(18:4(6Z,9Z,12Z,15Z)/PGJ2); PC(18:4(6Z,9Z,12Z,15Z)/TXB2); PC(20:0/18:1(12Z)-2OH(9,10)); PC(20:0/18:1(12Z)-O(9S,10R)); PC(20:0/18:1(9Z)-O(12,13)); PC(20:0/18:2(10E,12Z)+=O(9)); PC(20:0/18:2(9Z,11E)+=O(13)); PC(20:0/18:3(10,12,15)-OH(9)); PC(20:0/18:3(9,11,15)-OH(13)); PC(20:0/20:3(5Z,11Z,14Z)-O(8,9)); PC(20:0/20:3(5Z,8Z,11Z)-O(14R,15S)); PC(20:0/20:3(5Z,8Z,14Z)-O(11S,12R)); PC(20:0/20:3(6,8,11)-OH(5)); PC(20:0/20:3(8Z,11Z,14Z)-2OH(5,6)); PC(20:0/20:3(8Z,11Z,14Z)-O(5,6)); PC(20:0/20:4(5E,8Z,12Z,14Z)-OH(11R)); PC(20:0/20:4(5Z,7E,11Z,14Z)-OH(9)); PC(20:0/20:4(5Z,8Z,10E,14Z)-OH(12S)); PC(20:0/20:4(5Z,8Z,11Z,13E)+=O(15)); PC(20:0/20:4(5Z,8Z,11Z,13E)-OH(15S)); PC(20:0/20:4(5Z,8Z,11Z,14Z)-OH(16R)); PC(20:0/20:4(5Z,8Z,11Z,14Z)-OH(17)); PC(20:0/20:4(5Z,8Z,11Z,14Z)-OH(18R)); PC(20:0/20:4(5Z,8Z,11Z,14Z)-OH(19S)); PC(20:0/20:4(5Z,8Z,11Z,14Z)-OH(20)); PC(20:0/20:4(6E,8Z,11Z,13E)-2OH(5S,15S)); PC(20:0/20:4(6E,8Z,11Z,14Z)+=O(5)); PC(20:0/20:4(6E,8Z,11Z,14Z)-OH(5S)); PC(20:0/20:4(6Z,8E,10E,14Z)-2OH(5S,12R)); PC(20:0/20:4(7E,9E,11Z,13E)-3OH(5S,6R,15S)); PC(20:0/20:4(8Z,11Z,14Z,17Z)-2OH(5S,6R)); PC(20:0/20:5(5Z,8Z,10E,14Z,17Z)-OH(12)); PC(20:0/20:5(5Z,8Z,11Z,14Z,16E)-OH(18)); PC(20:0/20:5(5Z,8Z,11Z,14Z,16E)-OH(18R))